Organism: Saccharomyces cerevisiae
Category: Metabolite Pathway / Metabolic

## Summary
The biosynthesis of cardiolipin (CL) begins in the endoplasmic reticulum. Glycerone phosphate interacts with an NADPH resulting in the release of NADP and glycerol 3-phosphate. Glycerol 3-phosphate reacts with glycerol-3-phosphate O-acyltransferase resulting in the release of 1-acyl-sn-glycerol 3-phosphate (lysophosphatidic acid or LysoPA). The resulting compound reacts with an acyl-CoA via lysophosphatidate acyltransferase, resulting in the release of a phosphatidic acid (PA or 1,2-diacyl-sn-glycerol 3-phosphate). Phosphatidic acid is transported to the mitochondrial outer membrane. Once in, it gets transported into the mitochondrial inner membrane. The phosphatidic acid reacts with cytidine triphosphate through a phosphatidate cytidyltransferase resulting in the release of a CDP-diacylglycerol (CDP-DG). The resulting compound reacts with a glycerol 3-phosphate through a CDP-diacylglycerol-glycerol-3-phosphate 3-phosphatidyltransferase resulting in the release of cytidine monophosphate and phosphatidylglycerophosphate (PGP). PGP reacts with phosphatidylglycerophosphatase GEP4 resulting in the release of phosphatidylglycerol (PG). PG reacts with a CDP-DG through a cardiolipin synthase resulting in the release of CL and cytidine monophosphate. Cardiolipin remodelling begins with the removal of an acyl chain to form 1-monolysocardiolipin (1-MLCL) via the lipase Cld1p. This is followed by the enzyme Taz1p transferring an acyl chain from a phospholipid (e.g. phosphatidylcholine) to reform cardiolipin.

## Reactions
1. Hydrogen Ion + Glycerone phosphate + NADPH => NADP + Glycerol 3-phosphate
2. (2E)-Hexadecenoyl-CoA + Glycerol 3-phosphate => Coenzyme A + 1-palmitoylglycerol 3-phosphate; catalysed by Glycerol-3-phosphate O-acyltransferase (GPT2, SCT1)
3. Palmityl-CoA + 1-palmitoylglycerol 3-phosphate => Coenzyme A + PA(16:1(9Z)/16:1(11Z)); catalysed by oleoyl-CoA: lysophosphatidate acyltransferase (LOA1, ALE1, TGL4, SLC1, TGL5)
4. Transport: PA(16:1(9Z)/16:1(11Z)) [Endoplasmic Reticulum] => PA(16:1(9Z)/16:1(11Z)) [Mitochondrial Outer Membrane]; transporter: ERMES COMPLEX (MMM1, MDM12, MDM10, MDM34)
5. Transport: PA(16:1(9Z)/16:1(11Z)) [Mitochondrial Outer Membrane] => PA(16:1(9Z)/16:1(11Z)) [Inner Membrane]; transporter: Ups1/Mdm35p heterodimer (UPS1, MDM35)
6. Cytidine triphosphate + Hydrogen Ion + PA(16:1(9Z)/16:1(11Z)) => CDP-DG(16:1(9Z)/16:1(11Z)) + Pyrophosphate; catalysed by Phosphatidate cytidylyltransferase (CDS1, TAM41); EC 2.7.7.41
7. CDP-DG(16:1(9Z)/16:1(11Z)) + Glycerol 3-phosphate => Cytidine monophosphate + Hydrogen Ion + PGP(16:1(9Z)/16:1(11Z)); catalysed by CDP-diacylglycerol--glycerol-3-phosphate 3-phosphatidyltransferase (PGS1); EC 2.7.8.5
8. Water + PGP(16:1(9Z)/16:1(11Z)) => Phosphate + PG(16:1(9Z)/16:1(11Z)); catalysed by Phosphatidylglycerophosphatase GEP4, mitochondrial (GEP4); EC 3.1.3.27
9. CDP-DG(18:1(11Z)/22:1(9Z)) + PG(16:1(9Z)/16:1(11Z)) => Cytidine monophosphate + CL(16:1(9Z)/16:1(11Z)/18:1(11Z)/22:1(9Z)) + Hydrogen Ion; catalysed by Cardiolipin synthase (CMP-forming) (CRD1); EC 2.7.8.41
10. CL(16:1(9Z)/16:1(11Z)/18:1(11Z)/22:1(9Z)) => CL(16:1(9Z)/16:1(11Z)/18:1(11Z)/22:1(9Z)) (the change is not specified)
11. CL(16:1(9Z)/16:1(11Z)/18:1(11Z)/22:1(9Z)) => 1-MLCL(0:0/16:0/16:0/16:0); catalysed by lipase Cldp1 (CENPK1137D_3078)
12. 1-MLCL(0:0/16:0/16:0/16:0) => 2-MLCL(16:0/16:0/16:0/0:0)
13. 2-MLCL(16:0/16:0/16:0/0:0) => 2-MLCL(16:0/16:0/16:0/0:0) (the change is not specified)
14. 2-MLCL(16:0/16:0/16:0/0:0) => CL(16:1(9Z)/16:1(11Z)/18:1(11Z)/22:1(9Z)); catalysed by transacylase Taz1p (CENPK1137D_1833)

## Proteins
Glycerol-3-phosphate O-acyltransferase 2 (GPT2, P36148); Glycerol-3-phosphate O-acyltransferase 1 (SCT1, P32784); acyl-CoA:lyso-phospholipid acyltransferase (ALE1, Q08548); Probable 1-acyl-sn-glycerol-3-phosphate acyltransferase (SLC1, P33333); Lipase 4 (TGL4, P36165); Lysophosphatidic acid:oleoyl-CoA acyltransferase 1 (LOA1, Q06508); Lipase 5 (TGL5, Q12043); CDP-diacylglycerol--glycerol-3-phosphate 3-phosphatidyltransferase (PGS1, P25578); Phosphatidate cytidylyltransferase, mitochondrial (TAM41, P53230); Phosphatidylglycerophosphatase GEP4, mitochondrial (GEP4, P38812); Protein UPS1, mitochondrial (UPS1, Q05776); Mitochondrial distribution and morphology protein 34 (MDM34, P53083); Phosphatidate cytidylyltransferase (CDS1, P38221); Mitochondrial distribution and morphology protein 35 (MDM35, O60200); Maintenance of mitochondrial morphology protein 1 (MMM1, P41800); Mitochondrial distribution and morphology protein 10 (MDM10, P18409); Mitochondrial distribution and morphology protein 12 (MDM12, Q92328); Cardiolipin synthase (CMP-forming) (CRD1, Q07560); lipase Cldp1 (CENPK1137D_3078, N1P9W4); transacylase Taz1p (CENPK1137D_1833, N1NWI7)

## Metabolites
(2E)-Hexadecenoyl-CoA; 1-MLCL(0:0/16:0/16:0/16:0); 1-palmitoylglycerol 3-phosphate; 2-MLCL(16:0/16:0/16:0/0:0); CDP-DG(16:1(9Z)/16:1(11Z)); CDP-DG(18:1(11Z)/22:1(9Z)); CL(16:1(9Z)/16:1(11Z)/18:1(11Z)/22:1(9Z)); Coenzyme A; Cytidine monophosphate; Cytidine triphosphate; Glycerol 3-phosphate; Glycerone phosphate; Hydrogen Ion; NADP; NADPH; PA(16:1(9Z)/16:1(11Z)); PG(16:1(9Z)/16:1(11Z)); PGP(16:1(9Z)/16:1(11Z)); Palmityl-CoA; Phosphate; Pyrophosphate; Water

## References
PMID 24184646, PMID 8196651, PMID 7961476, PMID 15210723, PMID 7476212, PMID 8789261, PMID 9169874, PMID 11544256, PMID 8196765, PMID 24374639, PMID 7608137, PMID 1332308, PMID 8972579

Pathway: Cardiolipin Biosynthesis CL(16:1(9Z)/16:1(11Z)/18:1(11Z)/22:1(9Z)) (SMP0011969, PW012827)